Cardiolipin Biosynthesis CL(10:0/11:0/21:0/i-22:0) (SMP0176125)

Organism: Homo sapiens
Category: Metabolic

Summary:
Cardiolipin (CL) is an important component of the inner mitochondrial membrane where it constitutes about 20% of the total lipid composition. It is essential for the optimal function of numerous enzymes that are involved in mitochondrial energy metabolism (Wikipedia). Cardiolipin biosynthesis occurs mainly in the mitochondria, but there also exists an alternative synthesis route for CDP-diacylglycerol that takes place in the endoplasmic reticulum. This second route may supplement this pathway. All membrane-localized enzymes are coloured dark green in the image. First, dihydroxyacetone phosphate (or glycerone phosphate) from glycolysis is used by the cytosolic enzyme glycerol-3-phosphate dehydrogenase [NAD(+)] to synthesize sn-glycerol 3-phosphate. Second, the mitochondrial outer membrane enzyme glycerol-3-phosphate acyltransferase esterifies an acyl-group to the sn-1 position of sn-glycerol 3-phosphate to form 1-acyl-sn-glycerol 3-phosphate (lysophosphatidic acid or LPA). Third, the enzyme 1-acyl-sn-glycerol-3-phosphate acyltransferase converts LPA into phosphatidic acid (PA or 1,2-diacyl-sn-glycerol 3-phosphate) by esterifying an acyl-group to the sn-2 position of the glycerol backbone. PA is then transferred to the inner mitochondrial membrane to continue cardiolipin synthesis. Fourth, magnesium-dependent phosphatidate cytidylyltransferase catalyzes the conversion of PA into CDP-diacylglycerol. Fifth, CDP-diacylglycerol--glycerol-3-phosphate 3-phosphatidyltransferase synthesizes phosphatidylglycerophosphate (PGP). Sixth, phosphatidylglycerophosphatase and protein-tyrosine phosphatase dephosphorylates PGP to form phosphatidylglycerol (PG). Last, cardiolipin synthase catalyzes the synthesis of cardiolipin by transferring a phosphatidyl group from a second CDP-diacylglycerol to PG. It requires a divalent metal cation cofactor.

References:
PMID 16678169, PMID 21173190, PMID 22409430, PMID 18238778, PMID 16460752, PMID 24549054, PMID 7772607, PMID 14702039, PMID 17974005